One subsystem of 247156.8 (emmamglass/ProbioticsAndWomensHealth), a genome-scale metabolic model of Nocardia farcinica IFM 10152: 8 reactions and 12 genes.
The model file names no subsystems; reactions are grouped by the subsystem or pathway that their identifiers have in BiGG, VMH, KEGG or MetaCyc, so a group may be only a fragment of its pathway.
Identifiers like sld:T261_0279 are KEGG genes, often of other species, which seem to stand in for this genome's matching genes.

- Glucurone + 2 H2O + NAD <=> D-Glucarate + NADH + 3 H+ in the cytosol. D-Glucuronolactone:NAD+ oxidoreductase (EC 1.2.1.3), encoded by sld:T261_0279 or nfa:NFA_12040 or nfa:NFA_54770 or nfa:NFA_9820 or nfa:NFA_12210 or nfa:NFA_46630 or bme:BMEII0141.
- D-Glucarate <=> 5-Dehydro-4-deoxy-D-glucarate + H2O in the cytosol. D-Glucarate hydro-lyase (EC 4.2.1.40), encoded by nfa:NFA_35070.
- 5-Dehydro-4-deoxy-D-glucarate + H+ => H2O + CO2 + 2,5-Dioxopentanoate in the cytosol. 5-Dehydro-4-deoxy-D-glucarate hydro-lyase (decarboxylating) (EC 4.2.1.41), encoded by nfa:NFA_35040.
- D-Glucarate <=> 2-Dehydro-3-deoxy-D-glucarate + H2O in the cytosol. D-glucarate hydro-lyase (EC 4.2.1.40), encoded by nfa:NFA_35070.
- L-Galactose + NAD <=> L-Galactono-1,4-lactone + NADH + H+ in the cytosol. L-Galactose:Nad+ 1-Oxidoreductase (EC 1.1.1.122, 1.1.1.316), encoded by bri:FDF13_08190.
- L-Gulonolactone + O2 => L-xylo-Hexulonolactone + H2O2 in the cytosol. L-Gulono-1,4-Lactone:Oxygen 2-Oxidoreductase (EC 1.1.3.8), encoded by riv:Riv7116_6302.
- L-Ascorbate + H+ <=> L-xylo-Hexulonolactone in the cytosol. rxn00449 (EC 1.1.3.8), encoded by riv:Riv7116_6302.
- L-Ascorbate 6-phosphate + H2O <=> 3-keto-L-gulonate-6-phosphate in the cytosol. L-ascorbate 6-phosphate lactonase (EC 3.1.1.-), encoded by chit:FW415_18370.

Subsystem: Ascorbate and aldarate metabolism